GCA_000742135.1 (dienerlab/2026_strain_course): Exchange and demand reactions
Organism: an organism or community that the file does not name
201 reactions.

Boundary reactions, extracellular space, both ways: TRHL; Phosphate; L-Glutamate; D-Glucose; Heme; Mn2+; Zn2+; L-Lysine; L-Aspartate; Sulfate; L-Arginine; L-Glutamine; Ornithine; Urea; Glycerol-3-phosphate; Choline; D-Ribose; L-Leucine; Galactose; Putrescine; L-Histidine; L-Proline; Co2+; Xylose; L-Valine; L-Threonine; Maltose; Nitrate; L-Arabinose; Ni2+; Spermidine; Thiamin; L-Isoleucine; fe3; H+; Uracil; Cytidine; Thymidine; XAN; Guanosine; L-Malate; Na+; Citrate; L-Alanine; L-Methionine; L-Tyrosine; L-Serine; PAN; Inosine; Adenosine; NH3; Pyruvate; N-Acetyl-D-glucosamine; Acetate; 2-Oxoglutarate; D-Alanine; L-Asparagine; Ca2+; CELB; Cytosine; Cu2+; Fe2+; D-Fructose; Fumarate; GLUM; GLCN; Glycerol; Glycine; K+; LACT; L-Lactate; D-Mannose; Melibiose; D-Mannitol; Molybdate; Nitrite; Melitose; L-Rhamnose; Succinate; Sucrose; L-Tryptophan; L-Fucose; Cl-; D-Lactate; ddca; Myristic acid; Palmitate; ocdca; octadecenoate; Mg; D-Arabinose; CoA; Nicotinamide; 4-Hydroxybenzoate; Menaquinone 7; Stachyose; H2O; CO2; O2; Acetaldehyde; Ethanol; Formaldehyde; H2S; H2; indol; Nitrous oxide; Methanol; Formate; Oxalate; Riboflavin; Neu5Ac; Uridine; Folate.

Boundary reactions, extracellular space, leaves the system: Taurine; H2S2O3; BET; Vitamin B12; Ferrichrome; L-Cysteine; L-Phenylalanine; Glycolate; Arsenite; Cd2+; GABA; gamma-butyrobetaine; D-Glucarate; L-Inositol; Amylotriose; Propionate; Puromycin; Salicin; Sorbitol; D-Serine; D-Galacturonate; Xanthosine; Allantoin; Ribitol; L-Ascorbate; Carnitine; Cyanate; Decanoate; tetradecenoate; hexadecenoate; Hexanoate; octanoate; D-Galactonate; H2O2; Hg2+; L-Idonate; Maltotetraose; Pb; 4-Hydroxyphenylacetate; Maltoheptaose; Maltodextrin; Benzoate; Xylitol; Itaconate; Agmatine; NADP; mql7; methymenaquinol 7; methylmenaquinone 7; Arsenate; Clavulanate; Deoxycholate; beta-Lactose; Lacto-N-biose; Maltotridecaose-e0; Maltooctaose-e0; Maltohexaose-e0; Maltoundecaose-e0; starch (n=27, 3xalpha1-6, 23xalpha1-4)-e0; starch (n=19, 3xalpha1-6, 15xalpha1-4)-e0; (S)-2,3-Dihydroxypropane-1-sulfonate-e0; Cellulose-e0; Xylan-b-1-4-e0; Glycogen; 5-Methylthio-D-ribose; (R)-1,2-Propanediol; 1,2-Propanediol; HCN; DMSO; Methyl sulfide; D-Glyceraldehyde; NO; Propanal; (CH3)3NO; MTTL; Methane; CO; N2; hn; n-Butanol; Acetone; 1,3-Propanediol; Skatole; N-Acetyl-D-chondrosamine; NAD; 2-keto-3-deoxygluconate.

Boundary reactions, cytosol, leaves the system: p-Cresol; Biomass.